Organism: Homo sapiens

Associated metabolites
PA(i-13:0/20:3(5Z,8Z,14Z)-O(11S,12R)); PA(i-13:0/20:3(6,8,11)-OH(5)); PA(i-13:0/20:3(8Z,11Z,14Z)-2OH(5,6)); PA(i-13:0/20:3(8Z,11Z,14Z)-O(5,6)); PA(i-13:0/20:4(5E,8Z,12Z,14Z)-OH(11R)); PA(i-13:0/20:4(5Z,7E,11Z,14Z)-OH(9)); PA(i-13:0/20:4(5Z,8Z,10E,14Z)-OH(12S)); PA(i-13:0/20:4(5Z,8Z,11Z,13E)+=O(15)); PA(i-13:0/20:4(5Z,8Z,11Z,13E)-OH(15S)); PA(i-13:0/20:4(5Z,8Z,11Z,14Z)-OH(16R)); PA(i-13:0/20:4(5Z,8Z,11Z,14Z)-OH(17)); PA(i-13:0/20:4(5Z,8Z,11Z,14Z)-OH(18R)); PA(i-13:0/20:4(5Z,8Z,11Z,14Z)-OH(19S)); PA(i-13:0/20:4(5Z,8Z,11Z,14Z)-OH(20)); PA(i-13:0/20:4(6E,8Z,11Z,13E)-2OH(5S,15S)); PA(i-13:0/20:4(6E,8Z,11Z,14Z)+=O(5)); PA(i-13:0/20:4(6E,8Z,11Z,14Z)-OH(5S)); PA(i-13:0/20:4(6Z,8E,10E,14Z)-2OH(5S,12R)); PA(i-13:0/20:4(7E,9E,11Z,13E)-3OH(5S,6R,15S)); PA(i-13:0/20:4(8Z,11Z,14Z,17Z)-2OH(5S,6R)); PA(i-13:0/20:5(7Z,9Z,11E,13E,17Z)-3OH(5,6,15)); PA(i-13:0/22:5(4Z,7Z,10Z,13Z,19Z)-O(16,17)); PA(i-13:0/22:6(4Z,7Z,10Z,12E,16Z,19Z)-OH(14)); PA(i-13:0/22:6(4Z,7Z,10Z,13E,15E,19Z)-OH(17)); PA(i-13:0/22:6(4Z,7Z,11E,13Z,15E,19Z)-2OH(10S,17)); PA(i-13:0/22:6(4Z,8Z,10Z,13Z,16Z,19Z)-OH(7)); PA(i-13:0/22:6(5Z,7Z,10Z,13Z,16Z,19Z)-OH(4)); PA(i-13:0/22:6(5Z,8E,10Z,13Z,15E,19Z)-2OH(7S, 17S)); PA(i-13:0/5-iso PGF2VI); PA(i-13:0/6 keto-PGF1alpha); PA(i-13:0/a-13:0); PA(i-13:0/a-15:0); PA(i-13:0/a-17:0); PA(i-13:0/a-21:0); PA(i-13:0/a-25:0); PA(i-13:0/i-12:0); PA(i-13:0/i-13:0); PA(i-13:0/i-14:0); PA(i-13:0/i-15:0); PA(i-13:0/i-16:0); PA(i-13:0/i-17:0); PA(i-13:0/i-18:0); PA(i-13:0/i-19:0); PA(i-13:0/i-20:0); PA(i-13:0/i-21:0); PA(i-13:0/i-22:0); PA(i-13:0/i-24:0); PA(i-13:0/LTE4); PA(i-13:0/PGD1); PA(i-13:0/PGD2); PA(i-13:0/PGE1); PA(i-13:0/PGE2); PA(i-13:0/PGF1alpha); PA(i-13:0/PGF2alpha); PA(i-13:0/PGJ2); PA(i-13:0/TXB2); PA(i-14:0/18:1(12Z)-2OH(9,10)); PA(i-14:0/18:1(12Z)-O(9S,10R)); PA(i-14:0/18:1(9Z)-O(12,13)); PA(i-14:0/18:2(10E,12Z)+=O(9)); PA(i-14:0/18:2(9Z,11E)+=O(13)); PA(i-14:0/18:3(10,12,15)-OH(9)); PA(i-14:0/18:3(9,11,15)-OH(13)); PA(i-14:0/20:3(5Z,11Z,14Z)-O(8,9)); PA(i-14:0/20:3(5Z,8Z,11Z)-O(14R,15S)); PA(i-14:0/20:3(5Z,8Z,14Z)-O(11S,12R)); PA(i-14:0/20:3(6,8,11)-OH(5)); PA(i-14:0/20:3(8Z,11Z,14Z)-2OH(5,6)); PA(i-14:0/20:3(8Z,11Z,14Z)-O(5,6)); PA(i-14:0/20:4(5E,8Z,12Z,14Z)-OH(11R)); PA(i-14:0/20:4(5Z,7E,11Z,14Z)-OH(9)); PA(i-14:0/20:4(5Z,8Z,10E,14Z)-OH(12S)); PA(i-14:0/20:4(5Z,8Z,11Z,13E)+=O(15)); PA(i-14:0/20:4(5Z,8Z,11Z,13E)-OH(15S)); PA(i-14:0/20:4(5Z,8Z,11Z,14Z)-OH(16R)); PA(i-14:0/20:4(5Z,8Z,11Z,14Z)-OH(17)); PA(i-14:0/20:4(5Z,8Z,11Z,14Z)-OH(18R)); PA(i-14:0/20:4(5Z,8Z,11Z,14Z)-OH(19S)); PA(i-14:0/20:4(5Z,8Z,11Z,14Z)-OH(20)); PA(i-14:0/20:4(6E,8Z,11Z,13E)-2OH(5S,15S)); PA(i-14:0/20:4(6E,8Z,11Z,14Z)+=O(5)); PA(i-14:0/20:4(6E,8Z,11Z,14Z)-OH(5S)); PA(i-14:0/20:4(6Z,8E,10E,14Z)-2OH(5S,12R)); PA(i-14:0/20:4(7E,9E,11Z,13E)-3OH(5S,6R,15S)); PA(i-14:0/20:4(8Z,11Z,14Z,17Z)-2OH(5S,6R)); PA(i-14:0/20:5(5Z,8Z,10E,14Z,17Z)-OH(12)); PA(i-14:0/20:5(5Z,8Z,11Z,14Z,16E)-OH(18)); PA(i-14:0/20:5(5Z,8Z,11Z,14Z,16E)-OH(18R)); PA(i-14:0/20:5(6E,8Z,11Z,14Z,17Z)-OH(5)); PA(i-14:0/20:5(7Z,9Z,11E,13E,17Z)-3OH(5,6,15)); PA(i-14:0/22:5(4Z,7Z,10Z,13Z,19Z)-O(16,17)); PA(i-14:0/22:6(4Z,7Z,10Z,12E,16Z,19Z)-OH(14)); PA(i-14:0/22:6(4Z,7Z,10Z,13E,15E,19Z)-OH(17)); PA(i-14:0/22:6(4Z,7Z,11E,13Z,15E,19Z)-2OH(10S,17)); PA(i-14:0/22:6(4Z,8Z,10Z,13Z,16Z,19Z)-OH(7)); PA(i-14:0/22:6(5Z,7Z,10Z,13Z,16Z,19Z)-OH(4)); PA(i-14:0/22:6(5Z,8E,10Z,13Z,15E,19Z)-2OH(7S, 17S)); PA(i-14:0/5-iso PGF2VI); PA(i-14:0/6 keto-PGF1alpha); PA(i-14:0/a-13:0); PA(i-14:0/a-15:0); PA(i-14:0/a-17:0); PA(i-14:0/i-12:0); PA(i-14:0/i-13:0); PA(i-14:0/i-14:0); PA(i-14:0/i-15:0); PA(i-14:0/i-16:0); PA(i-14:0/i-17:0); PA(i-14:0/LTE4); PA(i-14:0/PGD1); PA(i-14:0/PGD2); PA(i-14:0/PGE1); PA(i-14:0/PGE2); PA(i-14:0/PGF1alpha); PA(i-14:0/PGF2alpha); PA(i-14:0/PGJ2); PA(i-14:0/TXB2); PA(i-15:0/18:1(12Z)-2OH(9,10)); PA(i-15:0/18:1(12Z)-O(9S,10R)); PA(i-15:0/18:1(9Z)-O(12,13)); PA(i-15:0/18:2(10E,12Z)+=O(9)); PA(i-15:0/18:2(9Z,11E)+=O(13)); PA(i-15:0/18:3(10,12,15)-OH(9)); PA(i-15:0/18:3(9,11,15)-OH(13)); PA(i-15:0/20:3(5Z,11Z,14Z)-O(8,9)); PA(i-15:0/20:3(5Z,8Z,11Z)-O(14R,15S)); PA(i-15:0/20:3(5Z,8Z,14Z)-O(11S,12R)); PA(i-15:0/20:3(6,8,11)-OH(5)); PA(i-15:0/20:3(8Z,11Z,14Z)-2OH(5,6)); PA(i-15:0/20:3(8Z,11Z,14Z)-O(5,6)); PA(i-15:0/20:4(5E,8Z,12Z,14Z)-OH(11R)); PA(i-15:0/20:4(5Z,7E,11Z,14Z)-OH(9)); PA(i-15:0/20:4(5Z,8Z,10E,14Z)-OH(12S)); PA(i-15:0/20:4(5Z,8Z,11Z,13E)+=O(15)); PA(i-15:0/20:4(5Z,8Z,11Z,13E)-OH(15S)); PA(i-15:0/20:4(5Z,8Z,11Z,14Z)-OH(16R)); PA(i-15:0/20:4(5Z,8Z,11Z,14Z)-OH(17)); PA(i-15:0/20:4(5Z,8Z,11Z,14Z)-OH(18R)); PA(i-15:0/20:4(5Z,8Z,11Z,14Z)-OH(19S)); PA(i-15:0/20:4(5Z,8Z,11Z,14Z)-OH(20)); PA(i-15:0/20:4(6E,8Z,11Z,13E)-2OH(5S,15S)); PA(i-15:0/20:4(6E,8Z,11Z,14Z)+=O(5)); PA(i-15:0/20:4(6E,8Z,11Z,14Z)-OH(5S)); PA(i-15:0/20:4(6Z,8E,10E,14Z)-2OH(5S,12R)); PA(i-15:0/20:4(7E,9E,11Z,13E)-3OH(5S,6R,15S)); PA(i-15:0/20:4(8Z,11Z,14Z,17Z)-2OH(5S,6R)); PA(i-15:0/20:5(5Z,8Z,10E,14Z,17Z)-OH(12)); PA(i-15:0/20:5(5Z,8Z,11Z,14Z,16E)-OH(18)); PA(i-15:0/20:5(5Z,8Z,11Z,14Z,16E)-OH(18R)); PA(i-15:0/20:5(6E,8Z,11Z,14Z,17Z)-OH(5)); PA(i-15:0/20:5(7Z,9Z,11E,13E,17Z)-3OH(5,6,15)); PA(i-15:0/22:5(4Z,7Z,10Z,13Z,19Z)-O(16,17)); PA(i-15:0/22:6(4Z,7Z,10Z,12E,16Z,19Z)-OH(14)); PA(i-15:0/22:6(4Z,7Z,10Z,13E,15E,19Z)-OH(17)); PA(i-15:0/22:6(4Z,7Z,11E,13Z,15E,19Z)-2OH(10S,17)); PA(i-15:0/22:6(4Z,8Z,10Z,13Z,16Z,19Z)-OH(7)); PA(i-15:0/22:6(5Z,7Z,10Z,13Z,16Z,19Z)-OH(4)); PA(i-15:0/22:6(5Z,8E,10Z,13Z,15E,19Z)-2OH(7S, 17S)); PA(i-15:0/5-iso PGF2VI); PA(i-15:0/6 keto-PGF1alpha); PA(i-15:0/LTE4); PA(i-15:0/PGD1); PA(i-15:0/PGD2); PA(i-15:0/PGE1); PA(i-15:0/PGE2); PA(i-15:0/PGF1alpha); PA(i-15:0/PGF2alpha); PA(i-15:0/PGJ2); PA(i-15:0/TXB2); PA(i-16:0/18:1(12Z)-2OH(9,10)); PA(i-16:0/18:1(12Z)-O(9S,10R)); PA(i-16:0/18:1(9Z)-O(12,13)); PA(i-16:0/18:2(10E,12Z)+=O(9)); PA(i-16:0/18:2(9Z,11E)+=O(13)); PA(i-16:0/18:3(10,12,15)-OH(9)); PA(i-16:0/18:3(9,11,15)-OH(13)); PA(i-16:0/20:3(5Z,11Z,14Z)-O(8,9)); PA(i-16:0/20:3(5Z,8Z,11Z)-O(14R,15S)); PA(i-16:0/20:3(5Z,8Z,14Z)-O(11S,12R)); PA(i-16:0/20:3(6,8,11)-OH(5)); PA(i-16:0/20:3(8Z,11Z,14Z)-2OH(5,6)); PA(i-16:0/20:3(8Z,11Z,14Z)-O(5,6)); PA(i-16:0/20:4(5E,8Z,12Z,14Z)-OH(11R)); PA(i-16:0/20:4(5Z,7E,11Z,14Z)-OH(9)); PA(i-16:0/20:4(5Z,8Z,10E,14Z)-OH(12S)); PA(i-16:0/20:4(5Z,8Z,11Z,13E)+=O(15)); PA(i-16:0/20:4(5Z,8Z,11Z,13E)-OH(15S)); PA(i-16:0/20:4(5Z,8Z,11Z,14Z)-OH(16R)); PA(i-16:0/20:4(5Z,8Z,11Z,14Z)-OH(17)); PA(i-16:0/20:4(5Z,8Z,11Z,14Z)-OH(18R)); PA(i-16:0/20:4(5Z,8Z,11Z,14Z)-OH(19S)); PA(i-16:0/20:4(5Z,8Z,11Z,14Z)-OH(20)); PA(i-16:0/20:4(6E,8Z,11Z,13E)-2OH(5S,15S)); PA(i-16:0/20:4(6E,8Z,11Z,14Z)+=O(5)); PA(i-16:0/20:4(6E,8Z,11Z,14Z)-OH(5S)); PA(i-16:0/20:4(6Z,8E,10E,14Z)-2OH(5S,12R)); PA(i-16:0/20:4(7E,9E,11Z,13E)-3OH(5S,6R,15S)); PA(i-16:0/20:4(8Z,11Z,14Z,17Z)-2OH(5S,6R)); PA(i-16:0/20:5(5Z,8Z,10E,14Z,17Z)-OH(12)); PA(i-16:0/20:5(5Z,8Z,11Z,14Z,16E)-OH(18)); PA(i-16:0/20:5(5Z,8Z,11Z,14Z,16E)-OH(18R)); PA(i-16:0/20:5(6E,8Z,11Z,14Z,17Z)-OH(5)); PA(i-16:0/20:5(7Z,9Z,11E,13E,17Z)-3OH(5,6,15)); PA(i-16:0/22:5(4Z,7Z,10Z,13Z,19Z)-O(16,17)); PA(i-16:0/22:6(4Z,7Z,10Z,12E,16Z,19Z)-OH(14)); PA(i-16:0/22:6(4Z,7Z,10Z,13E,15E,19Z)-OH(17)); PA(i-16:0/22:6(4Z,7Z,11E,13Z,15E,19Z)-2OH(10S,17)); PA(i-16:0/22:6(4Z,8Z,10Z,13Z,16Z,19Z)-OH(7)); PA(i-16:0/22:6(5Z,7Z,10Z,13Z,16Z,19Z)-OH(4)); PA(i-16:0/22:6(5Z,8E,10Z,13Z,15E,19Z)-2OH(7S, 17S)); PA(i-16:0/5-iso PGF2VI); PA(i-16:0/6 keto-PGF1alpha); PA(i-16:0/LTE4); PA(i-16:0/PGD1); PA(i-16:0/PGD2); PA(i-16:0/PGE1); PA(i-16:0/PGE2); PA(i-16:0/PGF1alpha); PA(i-16:0/PGF2alpha); PA(i-16:0/PGJ2); PA(i-16:0/TXB2); PA(i-17:0/18:1(12Z)-2OH(9,10)); PA(i-17:0/18:1(12Z)-O(9S,10R)); PA(i-17:0/18:1(9Z)-O(12,13)); PA(i-17:0/18:2(10E,12Z)+=O(9)); PA(i-17:0/18:2(9Z,11E)+=O(13)); PA(i-17:0/18:3(10,12,15)-OH(9)); PA(i-17:0/18:3(9,11,15)-OH(13)); PA(i-17:0/20:3(5Z,11Z,14Z)-O(8,9)); PA(i-17:0/20:3(5Z,8Z,11Z)-O(14R,15S)); PA(i-17:0/20:3(5Z,8Z,14Z)-O(11S,12R)); PA(i-17:0/20:3(6,8,11)-OH(5)); PA(i-17:0/20:3(8Z,11Z,14Z)-2OH(5,6)); PA(i-17:0/20:3(8Z,11Z,14Z)-O(5,6)); PA(i-17:0/20:4(5E,8Z,12Z,14Z)-OH(11R)); PA(i-17:0/20:4(5Z,7E,11Z,14Z)-OH(9)); PA(i-17:0/20:4(5Z,8Z,10E,14Z)-OH(12S)); PA(i-17:0/20:4(5Z,8Z,11Z,13E)+=O(15)); PA(i-17:0/20:4(5Z,8Z,11Z,13E)-OH(15S)); PA(i-17:0/20:4(5Z,8Z,11Z,14Z)-OH(16R)); PA(i-17:0/20:4(5Z,8Z,11Z,14Z)-OH(17)); PA(i-17:0/20:4(5Z,8Z,11Z,14Z)-OH(18R)); PA(i-17:0/20:4(5Z,8Z,11Z,14Z)-OH(19S)); PA(i-17:0/20:4(5Z,8Z,11Z,14Z)-OH(20)); PA(i-17:0/20:4(6E,8Z,11Z,13E)-2OH(5S,15S)); PA(i-17:0/20:4(6E,8Z,11Z,14Z)+=O(5)); PA(i-17:0/20:4(6E,8Z,11Z,14Z)-OH(5S)); PA(i-17:0/20:4(6Z,8E,10E,14Z)-2OH(5S,12R)); PA(i-17:0/20:4(7E,9E,11Z,13E)-3OH(5S,6R,15S)); PA(i-17:0/20:4(8Z,11Z,14Z,17Z)-2OH(5S,6R)); PA(i-17:0/20:5(5Z,8Z,10E,14Z,17Z)-OH(12)); PA(i-17:0/20:5(5Z,8Z,11Z,14Z,16E)-OH(18)); PA(i-17:0/20:5(5Z,8Z,11Z,14Z,16E)-OH(18R)); PA(i-17:0/20:5(6E,8Z,11Z,14Z,17Z)-OH(5)); PA(i-17:0/20:5(7Z,9Z,11E,13E,17Z)-3OH(5,6,15)); PA(i-17:0/22:5(4Z,7Z,10Z,13Z,19Z)-O(16,17)); PA(i-17:0/22:6(4Z,7Z,10Z,12E,16Z,19Z)-OH(14)); PA(i-17:0/22:6(4Z,7Z,10Z,13E,15E,19Z)-OH(17)); PA(i-17:0/22:6(4Z,7Z,11E,13Z,15E,19Z)-2OH(10S,17)); PA(i-17:0/22:6(5Z,7Z,10Z,13Z,16Z,19Z)-OH(4)); PA(i-17:0/22:6(5Z,8E,10Z,13Z,15E,19Z)-2OH(7S, 17S)); PA(i-17:0/5-iso PGF2VI); PA(i-17:0/6 keto-PGF1alpha); PA(i-17:0/LTE4); PA(i-17:0/PGD1); PA(i-17:0/PGD2); PA(i-17:0/PGE1); PA(i-17:0/PGE2); PA(i-17:0/PGF1alpha); PA(i-17:0/PGF2alpha); PA(i-17:0/PGJ2); PA(i-17:0/TXB2); PA(i-18:0/18:1(12Z)-2OH(9,10)); PA(i-18:0/18:1(12Z)-O(9S,10R)); PA(i-18:0/18:1(9Z)-O(12,13)); PA(i-18:0/18:2(10E,12Z)+=O(9)); PA(i-18:0/18:2(9Z,11E)+=O(13)); PA(i-18:0/18:3(10,12,15)-OH(9)); PA(i-18:0/18:3(9,11,15)-OH(13)); PA(i-18:0/20:3(5Z,11Z,14Z)-O(8,9)); PA(i-18:0/20:3(5Z,8Z,11Z)-O(14R,15S)); PA(i-18:0/20:3(5Z,8Z,14Z)-O(11S,12R)); PA(i-18:0/20:3(6,8,11)-OH(5)); PA(i-18:0/20:3(8Z,11Z,14Z)-2OH(5,6)); PA(i-18:0/20:3(8Z,11Z,14Z)-O(5,6)); PA(i-18:0/20:4(5E,8Z,12Z,14Z)-OH(11R)); PA(i-18:0/20:4(5Z,7E,11Z,14Z)-OH(9)); PA(i-18:0/20:4(5Z,8Z,10E,14Z)-OH(12S)); PA(i-18:0/20:4(5Z,8Z,11Z,13E)+=O(15)); PA(i-18:0/20:4(5Z,8Z,11Z,13E)-OH(15S)); PA(i-18:0/20:4(5Z,8Z,11Z,14Z)-OH(16R)); PA(i-18:0/20:4(5Z,8Z,11Z,14Z)-OH(17)); PA(i-18:0/20:4(5Z,8Z,11Z,14Z)-OH(18R)); PA(i-18:0/20:4(5Z,8Z,11Z,14Z)-OH(19S)); PA(i-18:0/20:4(5Z,8Z,11Z,14Z)-OH(20)); PA(i-18:0/20:4(6E,8Z,11Z,13E)-2OH(5S,15S)); PA(i-18:0/20:4(6E,8Z,11Z,14Z)+=O(5)); PA(i-18:0/20:4(6E,8Z,11Z,14Z)-OH(5S)); PA(i-18:0/20:4(6Z,8E,10E,14Z)-2OH(5S,12R)); PA(i-18:0/20:4(7E,9E,11Z,13E)-3OH(5S,6R,15S)); PA(i-18:0/20:4(8Z,11Z,14Z,17Z)-2OH(5S,6R)); PA(i-18:0/20:5(5Z,8Z,10E,14Z,17Z)-OH(12)); PA(i-18:0/20:5(5Z,8Z,11Z,14Z,16E)-OH(18)); PA(i-18:0/20:5(5Z,8Z,11Z,14Z,16E)-OH(18R)); PA(i-18:0/20:5(6E,8Z,11Z,14Z,17Z)-OH(5)); PA(i-18:0/20:5(7Z,9Z,11E,13E,17Z)-3OH(5,6,15)); PA(i-18:0/22:5(4Z,7Z,10Z,13Z,19Z)-O(16,17)); PA(i-18:0/22:6(4Z,7Z,10Z,12E,16Z,19Z)-OH(14)); PA(i-18:0/22:6(4Z,7Z,10Z,13E,15E,19Z)-OH(17)); PA(i-18:0/22:6(4Z,7Z,11E,13Z,15E,19Z)-2OH(10S,17)); PA(i-18:0/22:6(4Z,8Z,10Z,13Z,16Z,19Z)-OH(7)); PA(i-18:0/22:6(5Z,7Z,10Z,13Z,16Z,19Z)-OH(4)); PA(i-18:0/22:6(5Z,8E,10Z,13Z,15E,19Z)-2OH(7S, 17S)); PA(i-18:0/5-iso PGF2VI); PA(i-18:0/6 keto-PGF1alpha); PA(i-18:0/LTE4); PA(i-18:0/PGD1); PA(i-18:0/PGD2); PA(i-18:0/PGE1); PA(i-18:0/PGE2); PA(i-18:0/PGF1alpha); PA(i-18:0/PGF2alpha); PA(i-18:0/PGJ2); PA(i-18:0/TXB2); PA(i-19:0/18:1(12Z)-2OH(9,10)); PA(i-19:0/18:1(12Z)-O(9S,10R)); PA(i-19:0/18:1(9Z)-O(12,13)); PA(i-19:0/18:2(10E,12Z)+=O(9)); PA(i-19:0/18:2(9Z,11E)+=O(13)); PA(i-19:0/18:3(10,12,15)-OH(9)); PA(i-19:0/18:3(9,11,15)-OH(13)); PA(i-19:0/20:0); PA(i-19:0/20:3(5Z,11Z,14Z)-O(8,9)); PA(i-19:0/20:3(5Z,8Z,11Z)-O(14R,15S)); PA(i-19:0/20:3(5Z,8Z,14Z)-O(11S,12R)); PA(i-19:0/20:3(6,8,11)-OH(5)); PA(i-19:0/20:3(8Z,11Z,14Z)-2OH(5,6)); PA(i-19:0/20:3(8Z,11Z,14Z)-O(5,6)); PA(i-19:0/20:4(5E,8Z,12Z,14Z)-OH(11R)); PA(i-19:0/20:4(5Z,7E,11Z,14Z)-OH(9)); PA(i-19:0/20:4(5Z,8Z,10E,14Z)-OH(12S)); PA(i-19:0/20:4(5Z,8Z,11Z,13E)+=O(15)); PA(i-19:0/20:4(5Z,8Z,11Z,13E)-OH(15S)); PA(i-19:0/20:4(5Z,8Z,11Z,14Z)-OH(16R)); PA(i-19:0/20:4(5Z,8Z,11Z,14Z)-OH(17)); PA(i-19:0/20:4(5Z,8Z,11Z,14Z)-OH(18R)); PA(i-19:0/20:4(5Z,8Z,11Z,14Z)-OH(19S)); PA(i-19:0/20:4(5Z,8Z,11Z,14Z)-OH(20)); PA(i-19:0/20:4(6E,8Z,11Z,13E)-2OH(5S,15S)); PA(i-19:0/20:4(6E,8Z,11Z,14Z)+=O(5)); PA(i-19:0/20:4(6E,8Z,11Z,14Z)-OH(5S)); PA(i-19:0/20:4(6Z,8E,10E,14Z)-2OH(5S,12R)); PA(i-19:0/20:4(7E,9E,11Z,13E)-3OH(5S,6R,15S)); PA(i-19:0/20:4(8Z,11Z,14Z,17Z)-2OH(5S,6R)); PA(i-19:0/20:5(5Z,8Z,10E,14Z,17Z)-OH(12)); PA(i-19:0/20:5(5Z,8Z,11Z,14Z,16E)-OH(18)); PA(i-19:0/20:5(5Z,8Z,11Z,14Z,16E)-OH(18R)); PA(i-19:0/20:5(6E,8Z,11Z,14Z,17Z)-OH(5)); PA(i-19:0/20:5(7Z,9Z,11E,13E,17Z)-3OH(5,6,15)); PA(i-19:0/21:0); PA(i-19:0/22:0); PA(i-19:0/22:5(4Z,7Z,10Z,13Z,19Z)-O(16,17)); PA(i-19:0/22:6(4Z,7Z,10Z,12E,16Z,19Z)-OH(14)); PA(i-19:0/22:6(4Z,7Z,10Z,13E,15E,19Z)-OH(17)); PA(i-19:0/22:6(4Z,7Z,11E,13Z,15E,19Z)-2OH(10S,17)); PA(i-19:0/22:6(4Z,8Z,10Z,13Z,16Z,19Z)-OH(7)); PA(i-19:0/22:6(5Z,7Z,10Z,13Z,16Z,19Z)-OH(4)); PA(i-19:0/22:6(5Z,8E,10Z,13Z,15E,19Z)-2OH(7S, 17S)); PA(i-19:0/5-iso PGF2VI); PA(i-19:0/6 keto-PGF1alpha); PA(i-19:0/a-21:0); PA(i-19:0/a-25:0); PA(i-19:0/i-19:0); PA(i-19:0/i-20:0); PA(i-19:0/i-21:0); PA(i-19:0/i-22:0); PA(i-19:0/i-24:0); PA(i-19:0/LTE4); PA(i-19:0/PGD1); PA(i-19:0/PGD2); PA(i-19:0/PGE1); PA(i-19:0/PGE2); PA(i-19:0/PGF1alpha); PA(i-19:0/PGF2alpha); PA(i-19:0/PGJ2); PA(i-19:0/TXB2); PA(i-20:0/10:0); PA(i-20:0/12:0); PA(i-20:0/13:0); PA(i-20:0/14:0); PA(i-20:0/15:0); PA(i-20:0/16:0); PA(i-20:0/17:0); PA(i-20:0/18:0); PA(i-20:0/18:1(12Z)-2OH(9,10)); PA(i-20:0/18:1(12Z)-O(9S,10R)); PA(i-20:0/18:1(9Z)-O(12,13)); PA(i-20:0/18:2(10E,12Z)+=O(9)); PA(i-20:0/18:2(9Z,11E)+=O(13)); PA(i-20:0/18:3(10,12,15)-OH(9)); PA(i-20:0/18:3(9,11,15)-OH(13)); PA(i-20:0/19:0); PA(i-20:0/20:0); PA(i-20:0/20:3(5Z,11Z,14Z)-O(8,9)); PA(i-20:0/20:3(5Z,8Z,11Z)-O(14R,15S)); PA(i-20:0/20:3(5Z,8Z,14Z)-O(11S,12R)); PA(i-20:0/20:3(6,8,11)-OH(5)); PA(i-20:0/20:3(8Z,11Z,14Z)-2OH(5,6)); PA(i-20:0/20:3(8Z,11Z,14Z)-O(5,6)); PA(i-20:0/20:4(5E,8Z,12Z,14Z)-OH(11R)); PA(i-20:0/20:4(5Z,7E,11Z,14Z)-OH(9)); PA(i-20:0/20:4(5Z,8Z,10E,14Z)-OH(12S)); PA(i-20:0/20:4(5Z,8Z,11Z,13E)+=O(15)); PA(i-20:0/20:4(5Z,8Z,11Z,13E)-OH(15S)); PA(i-20:0/20:4(5Z,8Z,11Z,14Z)-OH(16R)); PA(i-20:0/20:4(5Z,8Z,11Z,14Z)-OH(17)); PA(i-20:0/20:4(5Z,8Z,11Z,14Z)-OH(18R)); PA(i-20:0/20:4(5Z,8Z,11Z,14Z)-OH(19S)); PA(i-20:0/20:4(5Z,8Z,11Z,14Z)-OH(20)); PA(i-20:0/20:4(6E,8Z,11Z,13E)-2OH(5S,15S)); PA(i-20:0/20:4(6E,8Z,11Z,14Z)+=O(5)); PA(i-20:0/20:4(6E,8Z,11Z,14Z)-OH(5S)); PA(i-20:0/20:4(6Z,8E,10E,14Z)-2OH(5S,12R)); PA(i-20:0/20:4(7E,9E,11Z,13E)-3OH(5S,6R,15S)); PA(i-20:0/20:4(8Z,11Z,14Z,17Z)-2OH(5S,6R)); PA(i-20:0/20:5(5Z,8Z,10E,14Z,17Z)-OH(12)); PA(i-20:0/20:5(5Z,8Z,11Z,14Z,16E)-OH(18)); PA(i-20:0/20:5(5Z,8Z,11Z,14Z,16E)-OH(18R)); PA(i-20:0/20:5(6E,8Z,11Z,14Z,17Z)-OH(5)); PA(i-20:0/20:5(7Z,9Z,11E,13E,17Z)-3OH(5,6,15)); PA(i-20:0/21:0); PA(i-20:0/22:0); PA(i-20:0/22:5(4Z,7Z,10Z,13Z,19Z)-O(16,17)); PA(i-20:0/22:6(4Z,7Z,10Z,12E,16Z,19Z)-OH(14)); PA(i-20:0/22:6(4Z,7Z,10Z,13E,15E,19Z)-OH(17)); PA(i-20:0/22:6(4Z,7Z,11E,13Z,15E,19Z)-2OH(10S,17)); PA(i-20:0/22:6(4Z,8Z,10Z,13Z,16Z,19Z)-OH(7)); PA(i-20:0/22:6(5Z,7Z,10Z,13Z,16Z,19Z)-OH(4)); PA(i-20:0/22:6(5Z,8E,10Z,13Z,15E,19Z)-2OH(7S, 17S)); PA(i-20:0/5-iso PGF2VI); PA(i-20:0/6 keto-PGF1alpha); PA(i-20:0/8:0); PA(i-20:0/a-13:0); PA(i-20:0/a-15:0); PA(i-20:0/a-17:0); PA(i-20:0/a-21:0); PA(i-20:0/a-25:0); PA(i-20:0/i-12:0); PA(i-20:0/i-13:0); PA(i-20:0/i-14:0); PA(i-20:0/i-15:0); PA(i-20:0/i-16:0); PA(i-20:0/i-17:0); PA(i-20:0/i-18:0); PA(i-20:0/i-19:0); PA(i-20:0/i-20:0); PA(i-20:0/i-21:0); PA(i-20:0/i-22:0); PA(i-20:0/i-24:0); PA(i-20:0/LTE4); PA(i-20:0/PGD1); PA(i-20:0/PGD2); PA(i-20:0/PGE1); PA(i-20:0/PGE2); PA(i-20:0/PGF1alpha); PA(i-20:0/PGF2alpha); PA(i-20:0/PGJ2); PA(i-20:0/TXB2); PA(i-21:0/10:0); PA(i-21:0/12:0); PA(i-21:0/13:0); PA(i-21:0/14:0); PA(i-21:0/15:0); PA(i-21:0/16:0); PA(i-21:0/17:0); PA(i-21:0/18:0); PA(i-21:0/18:1(12Z)-2OH(9,10)); PA(i-21:0/18:1(12Z)-O(9S,10R)); PA(i-21:0/18:1(9Z)-O(12,13)); PA(i-21:0/18:2(10E,12Z)+=O(9)); PA(i-21:0/18:2(9Z,11E)+=O(13)); PA(i-21:0/18:3(10,12,15)-OH(9)); PA(i-21:0/18:3(9,11,15)-OH(13)); PA(i-21:0/19:0); PA(i-21:0/20:0); PA(i-21:0/20:3(5Z,11Z,14Z)-O(8,9)); PA(i-21:0/20:3(5Z,8Z,11Z)-O(14R,15S)); PA(i-21:0/20:3(5Z,8Z,14Z)-O(11S,12R)); PA(i-21:0/20:3(6,8,11)-OH(5)); PA(i-21:0/20:3(8Z,11Z,14Z)-2OH(5,6)); PA(i-21:0/20:3(8Z,11Z,14Z)-O(5,6)); PA(i-21:0/20:4(5E,8Z,12Z,14Z)-OH(11R)); PA(i-21:0/20:4(5Z,7E,11Z,14Z)-OH(9)); PA(i-21:0/20:4(5Z,8Z,10E,14Z)-OH(12S)); PA(i-21:0/20:4(5Z,8Z,11Z,13E)+=O(15)); PA(i-21:0/20:4(5Z,8Z,11Z,13E)-OH(15S)); PA(i-21:0/20:4(5Z,8Z,11Z,14Z)-OH(16R)); PA(i-21:0/20:4(5Z,8Z,11Z,14Z)-OH(17)); PA(i-21:0/20:4(5Z,8Z,11Z,14Z)-OH(18R)); PA(i-21:0/20:4(5Z,8Z,11Z,14Z)-OH(19S)); PA(i-21:0/20:4(5Z,8Z,11Z,14Z)-OH(20)); PA(i-21:0/20:4(6E,8Z,11Z,13E)-2OH(5S,15S)); PA(i-21:0/20:4(6E,8Z,11Z,14Z)+=O(5)); PA(i-21:0/20:4(6E,8Z,11Z,14Z)-OH(5S)); PA(i-21:0/20:4(6Z,8E,10E,14Z)-2OH(5S,12R)); PA(i-21:0/20:4(7E,9E,11Z,13E)-3OH(5S,6R,15S)); PA(i-21:0/20:4(8Z,11Z,14Z,17Z)-2OH(5S,6R)); PA(i-21:0/20:5(5Z,8Z,10E,14Z,17Z)-OH(12)); PA(i-21:0/20:5(5Z,8Z,11Z,14Z,16E)-OH(18)); PA(i-21:0/20:5(5Z,8Z,11Z,14Z,16E)-OH(18R)); PA(i-21:0/20:5(6E,8Z,11Z,14Z,17Z)-OH(5)); PA(i-21:0/20:5(7Z,9Z,11E,13E,17Z)-3OH(5,6,15)); PA(i-21:0/21:0); PA(i-21:0/22:0); PA(i-21:0/22:5(4Z,7Z,10Z,13Z,19Z)-O(16,17)); PA(i-21:0/22:6(4Z,7Z,10Z,12E,16Z,19Z)-OH(14)); PA(i-21:0/22:6(4Z,7Z,10Z,13E,15E,19Z)-OH(17)); PA(i-21:0/22:6(4Z,7Z,11E,13Z,15E,19Z)-2OH(10S,17)); PA(i-21:0/22:6(4Z,8Z,10Z,13Z,16Z,19Z)-OH(7)); PA(i-21:0/22:6(5Z,7Z,10Z,13Z,16Z,19Z)-OH(4)); PA(i-21:0/22:6(5Z,8E,10Z,13Z,15E,19Z)-2OH(7S, 17S)); PA(i-21:0/5-iso PGF2VI); PA(i-21:0/6 keto-PGF1alpha)

Pathways
CDP-diacylglycerol biosynthesis; Glycerophospholipid metabolism (map00564); Phosphatidylinositol signaling system (map04070); Phospholipid Biosynthesis (SMP00025)

Gene Ontology
Biological process: phototransduction; CDP-diacylglycerol biosynthetic process; phosphatidylinositol biosynthetic process
Cellular component: endoplasmic reticulum membrane; integral to membrane
Component: cell part; membrane
Function: transferase activity, transferring phosphorus-containing groups; transferase activity; catalytic activity
Molecular function: phosphatidate cytidylyltransferase activity; diacylglycerol cholinephosphotransferase activity

References
PMID 14702039, PMID 15489334, PMID 16959974, PMID 9806839, PMID 8863531, PMID 9115637, PMID 9407135

Protein: Phosphatidate cytidylyltransferase 1 (gene CDS1, UniProt Q92903, HMDBP00764, locus 4q21.23); also called CDP-DAG synthase 1, CDP-DG synthase 1, CDP-diacylglycerol synthase 1, CDP-diglyceride pyrophosphorylase 1, CDP-diglyceride synthase 1, CDS 1, CTP:phosphatidate cytidylyltransferase 1 (part 13 of 13)